Organism: Rattus norvegicus
Category: Metabolic
Propagated by homology from PW019128

Reactions among these elements
1. Dihydroxyacetone phosphate + NADH => Glycerol 3-phosphate + NAD; catalyst: Glycerol-3-phosphate dehydrogenase [NAD(+)], cytoplasmic
2. Stearoyl-CoA + Glycerol 3-phosphate => Coenzyme A + LysoPA(18:0/0:0); catalyst: Glycerol-3-phosphate acyltransferase (Gpat2), glycerol-3-phosphate acyltransferase
3. LysoPA(18:0/0:0) + Tetradecanoyl-CoA  => Coenzyme A + PA(18:0/14:0); catalyst: 1-Acyl-sn-glycerol-3-phosphate acyltransferase
4. PA(18:0/14:0) + Water => DG(18:0/14:0/0:0) + Phosphate; catalyst: Phosphatidate phosphatase
5. DG(18:0/14:0/0:0) + Arachidonyl-CoA => TG(18:0/14:0/20:4(5Z,8Z,11Z,14Z)) + Coenzyme A; catalyst: Diacylglycerol O-acyltransferase

Proteins
Glycerol-3-phosphate dehydrogenase [NAD(+)], cytoplasmic (Gpd1, Q5I0F4)

Metabolites
Arachidonyl-CoA; Coenzyme A; DG(18:0/14:0/0:0); Dihydroxyacetone phosphate; Glycerol 3-phosphate; Hydrogen Ion; LysoPA(18:0/0:0); NAD; NADH; PA(18:0/14:0); Phosphate; Stearoyl-CoA; Tetradecanoyl-CoA ; TG(18:0/14:0/20:4(5Z,8Z,11Z,14Z)); Water

Description
A triglyceride (TG, triacylglycerol, TAG, or triacylglyceride) is an ester derived from glycerol and three fatty acids. Triglycerides are the main constituents of body fat in humans and other animals, as well as vegetable fat. They are also present in the blood to enable the bidirectional transference of adipose fat and blood glucose from the liver, and are a major component of human skin oils. (Wikipedia) De novo biosynthesis of triglycerides is also known as the phosphatidic acid pathway, and it is mainly associated with the liver and adipose tissue. All membrane-localized enzymes are coloured dark green in the image. First, dihydroxyacetone phosphate (or glycerone phosphate) from glycolysis is used by the cytosolic enzyme glycerol-3-phosphate dehydrogenase [NAD(+)] to synthesize sn-glycerol 3-phosphate. Second, the mitochondrial outer membrane enzyme glycerol-3-phosphate acyltransferase esterifies an acyl-group to the sn-1 position of sn-glycerol 3-phosphate to form 1-acyl-sn-glycerol 3-phosphate (lysophosphatidic acid or LPA). The next three steps are localized to the endoplasmic reticulum membrane. The enzyme 1-acyl-sn-glycerol-3-phosphate acyltransferase converts LPA into phosphatidic acid (1,2-diacyl-sn-glycerol 3-phosphate) by esterifying an acyl-group to the sn-2 position of the glycerol backbone. Next, magnesium-dependent phosphatidate phosphatase catalyzes the conversion of phosphatidic acid into diacylglycerol. Last, the enzyme diacylglycerol O-acyltransferase synthesizes triacylglycerol from diacylglycerol and a fatty acyl-CoA.

Pathway: De Novo Triacylglycerol Biosynthesis TG(18:0/14:0/20:4(5Z,8Z,11Z,14Z)) (PW170130)